JB_bin_12_pep (JianfengLiu1/Biohydrogen_GEMs_iMeta): Nucleotide Salvage Pathway
Organism: an organism or community that the file does not name
67 reactions and 32 genes.
The model file names no subsystems; reactions are grouped by the subsystem or pathway that their identifiers have in BiGG, VMH, KEGG or MetaCyc, so a group may be only a fragment of its pathway.

- AMP + GTP ⇌ ADP + GDP in the cytosol. Adentylate kinase (GTP) (EC 2.7.4.10, 2.7.4.4), no gene assigned.
- Adenosine + ATP → ADP + AMP + H+ in the cytosol. Adenosine kinase (EC 2.7.1.20, 2.7.1.74), no gene assigned.
- ADPribose + H2O → AMP + 2 H+ + Alpha-D-Ribose 5-phosphate in the cytosol. ADPribose diphosphatase (EC 3.6.1.13), encoded by JB_bin_12_GM000356.
- ATP + H2O + H+ → ITP + Ammonium in the cytosol. ATP amine hydrolysis (spontaneous) (EC 3.5.4.17, 3.5.4.18), spontaneous (no gene).
- H2O + ITP → H+ + IMP + Diphosphate in the cytosol. Nucleoside triphosphate pyrophosphorylase (itp) (EC 3.6.1.-, 3.6.1.8, 3.6.1.9), encoded by JB_bin_12_GM000295.
- Cytosine + H2O + H+ → Ammonium + Uracil in the cytosol. Cytosine deaminase (EC 3.5.4.1), encoded by JB_bin_12_GM000599.
- Deoxyuridine + Phosphate ⇌ 2-Deoxy-D-ribose 1-phosphate + Uracil in the cytosol. Deoxyuridine phosphorylase (EC 2.4.2.1, 2.4.2.2, 2.4.2.3, 2.4.2.4), encoded by JB_bin_12_GM000315 or JB_bin_12_GM001401.
- Deoxyadenosine + Phosphate ⇌ 2-Deoxy-D-ribose 1-phosphate + Adenine in the cytosol. Purine-nucleoside phosphorylase (Deoxyadenosine) (EC 2.4.2.1), encoded by JB_bin_12_GM001313 or JB_bin_12_GM001401.
- Deoxyguanosine + Phosphate ⇌ 2-Deoxy-D-ribose 1-phosphate + Guanine in the cytosol. Purine-nucleoside phosphorylase (Deoxyguanosine) (EC 2.4.2.1, 2.4.2.4), encoded by JB_bin_12_GM001313 or JB_bin_12_GM001401.
- Deoxyinosine + Phosphate ⇌ 2-Deoxy-D-ribose 1-phosphate + Hypoxanthine in the cytosol. Purine-nucleoside phosphorylase (Deoxyinosine) (EC 2.4.2.1, 2.4.2.4), encoded by JB_bin_12_GM001313 or JB_bin_12_GM001401.
- Phosphate + Thymidine ⇌ 2-Deoxy-D-ribose 1-phosphate + Thymine in the cytosol. Thymidine phosphorylase (EC 2.4.2.2, 2.4.2.4), encoded by JB_bin_12_GM000315.
- Hypoxanthine + 5-Phospho-alpha-D-ribose 1-diphosphate → IMP + Diphosphate in the cytosol. Hypoxanthine phosphoribosyltransferase (Hypoxanthine) (EC 2.4.2.8), encoded by JB_bin_12_GM000012.
- Inosine + Phosphate ⇌ Hypoxanthine + Alpha-D-Ribose 1-phosphate in the cytosol. Purine-nucleoside phosphorylase (Inosine) (EC 2.4.2.1, 2.4.2.15), encoded by JB_bin_12_GM001313 or JB_bin_12_GM001401.
- Adenosine + Phosphate ⇌ Adenine + Alpha-D-Ribose 1-phosphate in the cytosol. Purine-nucleoside phosphorylase (Adenosine) (EC 2.4.2.1), encoded by JB_bin_12_GM001313 or JB_bin_12_GM001401.
- Adenine + 5-Phospho-alpha-D-ribose 1-diphosphate → AMP + Diphosphate in the cytosol. Adenine phosphoribosyltransferase (EC 2.4.2.7, 2.4.2.8), encoded by JB_bin_12_GM001338.
- Guanosine + Phosphate ⇌ Guanine + Alpha-D-Ribose 1-phosphate in the cytosol. Purine-nucleoside phosphorylase (Guanosine) (EC 2.4.2.1, 2.4.2.15), encoded by JB_bin_12_GM001313 or JB_bin_12_GM001401.
- Guanine + 5-Phospho-alpha-D-ribose 1-diphosphate → GMP + Diphosphate in the cytosol. Guanine phosphoribosyltransferase (EC 2.4.2.22, 2.4.2.7, 2.4.2.8), encoded by JB_bin_12_GM000012.
- ATP + GMP ⇌ ADP + GDP in the cytosol. Guanylate kinase (GMP:ATP) (EC 2.7.4.8), encoded by JB_bin_12_GM001363.
- Phosphate + Uridine ⇌ Alpha-D-Ribose 1-phosphate + Uracil in the cytosol. Pyrimidine-nucleoside phosphorylase (uracil) (EC 2.4.2.2, 2.4.2.3), encoded by JB_bin_12_GM000315.
- 5-Phospho-alpha-D-ribose 1-diphosphate + Uracil → Diphosphate + UMP in the cytosol. Uracil phosphoribosyltransferase (EC 2.4.2.9), encoded by JB_bin_12_GM000398 or JB_bin_12_GM001130.
- H2O + UMP → Phosphate + Uridine in the cytosol. 5'-nucleotidase (UMP) (EC 3.1.3.5), encoded by JB_bin_12_GM000716.
- ATP + Uridine → ADP + H+ + UMP in the cytosol. Uridine kinase  ATPUridine (EC 2.7.1.213, 2.7.1.48), encoded by JB_bin_12_GM000520.
- ATP + UMP ⇌ ADP + UDP in the cytosol. UMP kinase (EC 2.7.4.14, 2.7.4.22, 2.7.4.4), encoded by JB_bin_12_GM001242 or JB_bin_12_GM001413.
- GTP + Uridine → GDP + H+ + UMP in the cytosol. Uridine kinase (GTP:Uridine) (EC 2.7.1.48), encoded by JB_bin_12_GM000520.
- ATP + Cytidine → ADP + CMP + H+ in the cytosol. ATP:cytidine 5'-phosphotransferase (EC 2.7.1.213, 2.7.1.48), encoded by JB_bin_12_GM000520.
- Cytidine + GTP → CMP + GDP + H+ in the cytosol. Cytidine kinase (GTP) (EC 2.7.1.213, 2.7.1.48), encoded by JB_bin_12_GM000520.
- ATP + CMP ⇌ ADP + CDP in the cytosol. Cytidylate kinase (CMP) (EC 2.7.4.14, 2.7.4.25), encoded by JB_bin_12_GM001413.
- CDP + H+ + Phosphoenolpyruvate → CTP + Pyruvate in the cytosol. Pyruvate kinase(4) (EC 2.7.1.40), encoded by JB_bin_12_GM001153.
- CTP + H2O → CMP + H+ + Diphosphate in the cytosol. Nucleoside triphosphate pyrophosphorylase (ctp) (EC 3.6.1.65, 3.6.1.8, 3.6.1.9), encoded by JB_bin_12_GM000295.
- CTP + Reduced thioredoxin → DCTP + H2O + Oxidized thioredoxin in the cytosol. Ribonucleoside triphosphate reductase  CTP (EC 1.17.4.2), encoded by JB_bin_12_GM000681 or JB_bin_12_GM000684.
- DCTP + H2O → DCMP + H+ + Diphosphate in the cytosol. Nucleoside triphosphate pyrophosphorylase (dctp) (EC 3.6.1.12, 3.6.1.65, 3.6.1.9), encoded by JB_bin_12_GM000295.
- ATP + DCMP ⇌ ADP + DCDP in the cytosol. Cytidylate kinase (dCMP) (EC 2.7.4.13, 2.7.4.14, 2.7.4.25), encoded by JB_bin_12_GM001413.
- CDP + Reduced thioredoxin → DCDP + H2O + Oxidized thioredoxin in the cytosol. Ribonucleoside-diphosphate reductase (CDP) (EC 1.17.4.1), encoded by JB_bin_12_GM000849 or (JB_bin_12_GM000682 and JB_bin_12_GM000683).
- GTP + H2O + H+ → Ammonium + XTP in the cytosol. GTP amine hydrolysis (spontaneous), spontaneous (no gene).
- H2O + XTP → H+ + Diphosphate + Xanthosine 5'-phosphate in the cytosol. Nucleoside triphosphate pyrophosphorylase (xtp) (EC 3.6.1.-, 3.6.1.66), encoded by JB_bin_12_GM000218.
- H2O + Inosine → Hypoxanthine + D-Ribose in the cytosol. Inosine hydrolase (EC 3.2.2.1, 3.2.2.2, 3.2.2.8), encoded by JB_bin_12_GM000197.
- ATP + H+ + Nicotinate D-ribonucleotide ⇌ Deamino-NAD+ + Diphosphate in the cytosol. Nicotinate-nucleotide adenylyltransferase (EC 2.7.7.1, 2.7.7.18), encoded by JB_bin_12_GM000230.
- GTP + H2O → GDP + H+ + Phosphate in the cytosol. Nucleoside-triphosphatase (GTP) (EC 3.6.1.15, 3.6.1.5, 3.6.5.1, 3.6.5.2, 3.6.5.3, 3.6.5.4, 3.6.5.5, 3.6.5.6), encoded by JB_bin_12_GM001104 or JB_bin_12_GM001179.
- GTP + H2O → GMP + H+ + Diphosphate in the cytosol. Nucleoside triphosphate pyrophosphorylase (gtp) (EC 3.6.1.-, 3.6.1.8, 3.6.1.9), encoded by JB_bin_12_GM000295.
- ATP + H2O → AMP + H+ + Diphosphate in the cytosol. Nucleoside triphosphate pyrophosphorylase (atp) (EC 3.6.1.8, 3.6.1.9), encoded by JB_bin_12_GM000295.
- DTTP + H2O → DTMP + H+ + Diphosphate in the cytosol. Nucleoside triphosphate pyrophosphorylase (dttp) (EC 3.6.1.19, 3.6.1.9), encoded by JB_bin_12_GM000295 or JB_bin_12_GM000840.
- ATP + DTMP ⇌ ADP + DTDP in the cytosol. DTMP kinase (EC 2.7.4.12, 2.7.4.13, 2.7.4.9), encoded by JB_bin_12_GM000172.
- DTMP + H2O → Phosphate + Thymidine in the cytosol. 5'-nucleotidase (dTMP) (EC 3.1.3.35, 3.1.3.5, 3.1.3.89), encoded by JB_bin_12_GM000716.
- ATP + Thymidine → ADP + DTMP + H+ in the cytosol. Thymidine kinase (ATP:thymidine) (EC 2.7.1.145, 2.7.1.21), encoded by JB_bin_12_GM000245.
- H+ + Phosphoenolpyruvate + UDP → Pyruvate + UTP in the cytosol. Pyruvate kinase(2) (EC 2.7.1.40), encoded by JB_bin_12_GM001153.
- H2O + UTP → H+ + Diphosphate + UMP in the cytosol. Nucleoside triphosphate pyrophosphorylase (utp) (EC 3.6.1.8, 3.6.1.9), encoded by JB_bin_12_GM000295 or JB_bin_12_GM000840.
- Reduced thioredoxin + UTP → DUTP + H2O + Oxidized thioredoxin in the cytosol. Ribonucleoside triphosphate reductase  UTP (EC 1.17.4.2), encoded by JB_bin_12_GM000681 or JB_bin_12_GM000684.
- DUTP + H2O → DUMP + H+ + Diphosphate in the cytosol. DUTP diphosphatase (EC 3.6.1.-, 3.6.1.23, 3.6.1.9), encoded by JB_bin_12_GM001014.
- DUMP + H2O → Deoxyuridine + Phosphate in the cytosol. 5'-nucleotidase (dUMP) (EC 3.1.3.5, 3.1.3.89), encoded by JB_bin_12_GM000716.
- ATP + Deoxyuridine → ADP + DUMP + H+ in the cytosol. Deoxyuridine kinase (ATP:Deoxyuridine) (EC 2.7.1.145, 2.7.1.21), encoded by JB_bin_12_GM000245.
- DUMP + 5,10-Methylenetetrahydrofolate → 7,8-Dihydrofolate + DTMP in the cytosol. Thymidylate synthase (EC 2.1.1.45), encoded by JB_bin_12_GM001318.
- ATP + DUMP ⇌ ADP + DUDP in the cytosol. Uridylate kinase (dUMP) (EC 2.7.4.13, 2.7.4.4, 2.7.4.9), no gene assigned.
- GDP + H+ + Phosphoenolpyruvate → GTP + Pyruvate in the cytosol. Pyruvate kinase(3) (EC 2.7.1.40), encoded by JB_bin_12_GM001153.
- ADP + Reduced thioredoxin → DADP + H2O + Oxidized thioredoxin in the cytosol. Ribonucleoside-diphosphate reductase (ADP) (EC 1.17.4.1), encoded by JB_bin_12_GM000849 or (JB_bin_12_GM000682 and JB_bin_12_GM000683).
- GDP + Reduced thioredoxin → DGDP + H2O + Oxidized thioredoxin in the cytosol. Ribonucleoside-diphosphate reductase (GDP) (EC 1.17.4.1), encoded by JB_bin_12_GM000849 or (JB_bin_12_GM000682 and JB_bin_12_GM000683).
- ATP + DGMP ⇌ ADP + DGDP in the cytosol. Deoxyguanylate kinase (dGMP:ATP) (EC 2.7.4.12, 2.7.4.13, 2.7.4.8), encoded by JB_bin_12_GM001363.
- Reduced thioredoxin + UDP → DUDP + H2O + Oxidized thioredoxin in the cytosol. Ribonucleoside-diphosphate reductase (UDP) (EC 1.17.4.1), encoded by JB_bin_12_GM000849 or (JB_bin_12_GM000682 and JB_bin_12_GM000683).
- ATP + Reduced thioredoxin → DATP + H2O + Oxidized thioredoxin in the cytosol. Ribonucleoside triphosphate reductase  ATP (EC 1.17.4.2), encoded by JB_bin_12_GM000681 or JB_bin_12_GM000684.
- DATP + H2O + H+ → DITP(4-) + Ammonium in the cytosol. DATP amine hydrolysis (spontaneous), spontaneous (no gene).
- DITP(4-) + H2O → DIMP C10H12N4O7P + H+ + Diphosphate in the cytosol. Nucleoside triphosphate pyrophosphorylase (ditp) (EC 3.6.1.-, 3.6.1.66), encoded by JB_bin_12_GM000218 or JB_bin_12_GM000295.
- DIMP C10H12N4O7P + H2O → Deoxyinosine + Phosphate in the cytosol. 5'-nucleotidase (dIMP), no gene assigned.
- DATP + H2O → DAMP + H+ + Diphosphate in the cytosol. Nucleoside triphosphate pyrophosphorylase (datp) (EC 3.6.1.19, 3.6.1.9), encoded by JB_bin_12_GM000295.
- DAMP + H2O → Deoxyadenosine + Phosphate in the cytosol. 5'-nucleotidase (dAMP) (EC 3.1.3.5, 3.1.3.89), no gene assigned.
- GTP + Reduced thioredoxin → DGTP + H2O + Oxidized thioredoxin in the cytosol. Ribonucleoside triphosphate reductase  GTP (EC 1.17.4.2), encoded by JB_bin_12_GM000681 or JB_bin_12_GM000684.
- DGTP + H2O → DGMP + H+ + Diphosphate in the cytosol. Nucleoside triphosphate pyrophosphorylase (dgtp) (EC 3.6.1.-, 3.6.1.19, 3.6.1.9), encoded by JB_bin_12_GM000295.
- H2O + Xanthosine → D-Ribose + Xanthine in the cytosol. Xanthosine hydrolase (EC 3.2.2.1), encoded by JB_bin_12_GM000197.
- 5-Phospho-alpha-D-ribose 1-diphosphate + Xanthine → Diphosphate + Xanthosine 5'-phosphate in the cytosol. Xanthine phosphoribosyltransferase (EC 2.4.2.22, 2.4.2.8), encoded by JB_bin_12_GM000952.

Genes: JB_bin_12_GM000356, JB_bin_12_GM001338, JB_bin_12_GM000599, JB_bin_12_GM000520, JB_bin_12_GM001413, JB_bin_12_GM001363, JB_bin_12_GM000172, JB_bin_12_GM000245, JB_bin_12_GM000315, JB_bin_12_GM001401, JB_bin_12_GM001014, JB_bin_12_GM000012, JB_bin_12_GM000197, JB_bin_12_GM000230, JB_bin_12_GM000716, JB_bin_12_GM001104, JB_bin_12_GM001179, JB_bin_12_GM000295, JB_bin_12_GM000218, JB_bin_12_GM000840, JB_bin_12_GM001313, JB_bin_12_GM001153, JB_bin_12_GM000849, JB_bin_12_GM000682, JB_bin_12_GM000683, JB_bin_12_GM000681, JB_bin_12_GM000684, JB_bin_12_GM001318, JB_bin_12_GM001242, JB_bin_12_GM000398, JB_bin_12_GM001130, JB_bin_12_GM000952